# Riboflavin metabolism - Haemophilus influenzae C486
KEGG pathway hic00740
Organism: Haemophilus influenzae C486 (Prokaryotes > Bacteria > other Gammaproteobacteria > Haemophilus)
The steps and any description are KEGG's general ones. This genome's genes are matched to them by orthology.
Class: Metabolism > Metabolism of cofactors and vitamins

Riboflavin biosynthesis, plants and bacteria, GTP => riboflavin/FMN/FAD (module M00125, partly present)
(1) GTP => 2,5-Diamino-6-(5-phospho-D-ribosylamino)pyrimidin-4(3H)-one. GTP + 4 H2O <=> Formate + 2,5-Diamino-6-(5-phospho-D-ribosylamino)pyrimidin-4(3H)-one + 2 Orthophosphate (R00425, EC 3.5.4.25). Catalysed by GTP cyclohydrolase II: ribA (NTHIC486_00820).
(2) 2,5-Diamino-6-(5-phospho-D-ribosylamino)pyrimidin-4(3H)-one => 5-Amino-6-(5'-phosphoribosylamino)uracil. 2,5-Diamino-6-(5-phospho-D-ribosylamino)pyrimidin-4(3H)-one + H2O <=> 5-Amino-6-(5'-phosphoribosylamino)uracil + Ammonia (R03459, EC 3.5.4.26). Catalysed by diaminohydroxyphosphoribosylaminopyrimidine deaminase / 5-amino-6-(5-phosphoribosylamino)uracil reductase: ribD (NTHIC486_00030).
(3) 5-Amino-6-(5'-phosphoribosylamino)uracil => 5-Amino-6-(5'-phospho-D-ribitylamino)uracil. 5-Amino-6-(5'-phospho-D-ribitylamino)uracil + NADP+ <=> 5-Amino-6-(5'-phosphoribosylamino)uracil + NADPH + H+ (R03458, EC 1.1.1.193). Catalysed by diaminohydroxyphosphoribosylaminopyrimidine deaminase / 5-amino-6-(5-phosphoribosylamino)uracil reductase: ribD.
(4) 5-Amino-6-(5'-phospho-D-ribitylamino)uracil => 5-Amino-6-(1-D-ribitylamino)uracil. Reaction R07280. No gene is listed for this step.
(5) New starting compound: D-Ribulose 5-phosphate => L-3,4-Dihydroxybutan-2-one 4-phosphate. D-Ribulose 5-phosphate <=> L-3,4-Dihydroxybutan-2-one 4-phosphate + Formate (R07281, EC 4.1.99.12). Catalysed by 3,4-dihydroxy 2-butanone 4-phosphate synthase: ribB (NTHIC486_00215).
(6) 5-Amino-6-(1-D-ribitylamino)uracil + L-3,4-Dihydroxybutan-2-one 4-phosphate => 6,7-Dimethyl-8-(D-ribityl)lumazine. 5-Amino-6-(1-D-ribitylamino)uracil + L-3,4-Dihydroxybutan-2-one 4-phosphate <=> 6,7-Dimethyl-8-(D-ribityl)lumazine + 2 H2O + Orthophosphate (R04457, EC 2.5.1.78). Catalysed by 6,7-dimethyl-8-ribityllumazine synthase: ribH (NTHIC486_01201).
(7) 6,7-Dimethyl-8-(D-ribityl)lumazine => Riboflavin. 2 6,7-Dimethyl-8-(D-ribityl)lumazine <=> Riboflavin + 5-Amino-6-(1-D-ribitylamino)uracil (R00066, EC 2.5.1.9). Catalysed by riboflavin synthase: ribE (NTHIC486_01487).
(8) Riboflavin => FMN. ATP + Riboflavin <=> ADP + FMN (R00549, EC 2.7.1.26). Catalysed by riboflavin kinase / FMN adenylyltransferase: ribF (NTHIC486_00010).
(9) FMN => FAD. ATP + FMN <=> Diphosphate + FAD (R00161, EC 2.7.7.2). Catalysed by riboflavin kinase / FMN adenylyltransferase: ribF.

Further reactions
FMN => Riboflavin. FMN + H2O <=> Riboflavin + Orthophosphate (R00548, EC 3.1.3.2). Catalysed by acid phosphatase (class B): aphA (NTHIC486_00495).
Dimethylallyl diphosphate => Dimethylallyl phosphate. Dimethylallyl diphosphate + H2O <=> Dimethylallyl phosphate + Orthophosphate (R12896, EC 3.6.1.-). Catalysed by ADP-ribose diphosphatase: nudF (NTHIC486_00588).
Prenol => Dimethylallyl phosphate. Prenol + ATP <=> Dimethylallyl phosphate + ADP (R12897, EC 2.7.1.-). Catalysed by hydroxyethylthiazole kinase: thiM (NTHIC486_00571).
